Pathway: Phenylalanine metabolism - Salinibacter ruber M8
KEGG pathway srm00360
Organism: Salinibacter ruber M8 (Prokaryotes > Bacteria > Rhodothermota > Salinibacter)
Projected from a reference pathway through KEGG orthologs, so not all of it need apply to this organism.
Class: Metabolism > Amino acid metabolism

Reactions
2-Hydroxy-6-ketononatrienedioate => 2-Hydroxy-2,4-pentadienoate. 2-Hydroxy-6-ketononatrienedioate + H2O <=> 2-Hydroxy-2,4-pentadienoate + Fumarate (R06789, EC 3.7.1.14). Catalysed by 2-hydroxy-6-oxonona-2,4-dienedioate hydrolase: mhpC (SRM_00607).
(3S)-3-Hydroxyadipyl-CoA => 3-Oxoadipyl-CoA. (3S)-3-Hydroxyadipyl-CoA + NAD+ <=> 3-Oxoadipyl-CoA + NADH + H+ (R06941, EC 1.1.1.157). Catalysed by 3-hydroxybutyryl-CoA dehydrogenase: mmgB (SRM_01605).
2-Hydroxy-6-oxonona-2,4-diene-1,9-dioate => Succinate + 2-Hydroxy-2,4-pentadienoate. 2-Hydroxy-2,4-pentadienoate + Succinate <=> 2-Hydroxy-6-oxonona-2,4-diene-1,9-dioate + H2O (R02603, EC 3.7.1.14). Catalysed by 2-hydroxy-6-oxonona-2,4-dienedioate hydrolase: mhpC.
Phenylpyruvate <=> L-Phenylalanine. L-Phenylalanine + 2-Oxoglutarate <=> Phenylpyruvate + L-Glutamate (R00694, EC 2.6.1.1, 2.6.1.9). Catalysed by aspartate aminotransferase: aspB (SRM_01132); histidinol-phosphate aminotransferase: hisC (SRM_02352).
Phenylpyruvate => 2-Hydroxyphenylacetate. Phenylpyruvate + Oxygen <=> 2-Hydroxyphenylacetate + CO2 (R01372, EC 1.13.11.27). Catalysed by 4-hydroxyphenylpyruvate dioxygenase: hpd (SRM_01565).
D-Phenylalanine <=> Phenylpyruvate. D-Phenylalanine + 2-Oxoglutarate <=> Phenylpyruvate + D-Glutamate (R01582, EC 2.6.1.21). Catalysed by D-alanine transaminase: SRM_00628.
2-Phenylacetamide => Phenylacetic acid. 2-Phenylacetamide + H2O <=> Phenylacetic acid + Ammonia (R02540, EC 3.5.1.4). Catalysed by amidase: SRM_00492.
L-Phenylalanine => 2-Phenylacetamide. L-Phenylalanine + Oxygen <=> 2-Phenylacetamide + CO2 (R00698, EC 1.11.1.21). Catalysed by catalase-peroxidase: katG (SRM_02625).
L-Phenylalanine => Phenethylamine. L-Phenylalanine <=> Phenethylamine + CO2 (R00699, EC 4.1.1.28). Catalysed by aromatic-L-amino-acid/L-tryptophan decarboxylase: gadB (SRM_01447).
Phenethylamine <=> Phenylacetaldehyde. Phenethylamine + Oxygen + H2O <=> Phenylacetaldehyde + Ammonia + Hydrogen peroxide (R02613, EC 1.4.3.4). Catalysed by monoamine oxidase: SRM_00504.
L-Phenylalanine => L-Tyrosine. Tetrahydrobiopterin + L-Phenylalanine + Oxygen <=> Dihydrobiopterin + L-Tyrosine + H2O (R01795, EC 1.14.16.1). Catalysed by phenylalanine-4-hydroxylase: phhA (SRM_02286).
